AGORA2 Staphylococcus aureus subsp aureus VRS11a: Glycerophospholipid metabolism (part 1 of 2)
Organism: Staphylococcus aureus subsp aureus VRS11a
160 reactions and 22 genes.

- 14-methyl-hexa-decanoyl-ACP + CoA <-> acyl carrier protein + fa12coa,Anteiso-C17:0 CoA Anteisoheptadecanoyl-CoA in the cytosol. 14-methyl-hexa-decanoyl-ACP[acyl-carrier-protein] transferase (EC 2.3.1.180), encoded by MQU_RS11400. MetaNetX MNXR53361.
- 2-methylbutanoyl-CoA(4-) + acyl carrier protein <-> 2-methylbutanoyl-ACP,2-methylbutyryl-ACP + CoA in the cytosol. 2-methylbutanoyl-CoA[acyl-carrier-protein] transferase (EC 2.3.1.180), encoded by MQU_RS11400. MetaNetX MNXR53357.
- 12-methyl-tetra-decanoyl-ACP + CoA <-> acyl carrier protein + fa4coa,Anteiso-C15:0 CoA Anteisopentadecanoyl-CoA in the cytosol. 12-methyl-tetra-decanoyl-ACP[acyl-carrier-protein] transferase (EC 2.3.1.180), encoded by MQU_RS11400. MetaNetX MNXR53360.
- acyl carrier protein + isobutyryl-CoA(4-) <-> 2-methylpropionyl-ACP,isobutyryl-ACP + CoA in the cytosol. 2-methylpropionyl-CoA[acyl-carrier-protein] transferase (EC 2.3.1.180), encoded by MQU_RS11400. MetaNetX MNXR53359.
- 14-methyl-pentadecanoyl-ACP + CoA <-> acyl carrier protein + fa6coa,Iso-C16:0 CoA Isohexadecanoyl-CoA in the cytosol. 14-methyl-pentadecanoyl-ACP[acyl-carrier-protein] transferase (EC 2.3.1.180), encoded by MQU_RS11400. MetaNetX MNXR53365.
- 15-methyl-hexa-decanoyl-ACP + CoA <-> acyl carrier protein + fa11coa, Iso-C17:0 CoA Isoheptadecanoyl-CoA in the cytosol. 15-methyl-hexa-decanoyl-ACP[acyl-carrier-protein] transferase (EC 2.3.1.180), encoded by MQU_RS11400. MetaNetX MNXR53363.
- 13-methyl-tetra-decanoyl-ACP + CoA <-> acyl carrier protein + fa3coa,Iso-C15:0 CoA Isopentadecanoyl-CoA in the cytosol. 13-methyl-tetra-decanoyl-ACP[acyl-carrier-protein] transferase (EC 2.3.1.180), encoded by MQU_RS11400. MetaNetX MNXR53362.
- 12-methyl-tridecanoyl-ACP + CoA <-> acyl carrier protein + fa1coa,Iso-C14:0 CoA Isotetradecanoyl-CoA in the cytosol. 12-methyl-tridecanoyl-ACP[acyl-carrier-protein] transferase (EC 2.3.1.180), encoded by MQU_RS11400. MetaNetX MNXR53364.
- acyl carrier protein + Isovaleryl-CoA <-> 3-methylbutanoyl-ACP,isovaleryl-ACP + CoA in the cytosol. 3-methylbutanoyl-CoA[acyl-carrier-protein] transferase (EC 2.3.1.180), encoded by MQU_RS11400. MetaNetX MNXR53358.
- CoA + Palmitoyl-ACP (n-C16:0ACP) <-> acyl carrier protein + Palmitoyl-CoA (n-C16:0CoA) in the cytosol. hexadecanoyl-ACP[acyl-carrier-protein] transferase (EC 2.3.1.180), encoded by MQU_RS11400. MetaNetX MNXR78083.
- CoA + Octadecanoyl-ACP (n-C18:0ACP) <-> acyl carrier protein + Stearoyl-CoA (n-C18:0CoA) in the cytosol. stearyl-ACP[acyl-carrier-protein] transferase (EC 2.3.1.180), encoded by MQU_RS11400. MetaNetX MNXR53368.
- CoA + Myristoyl-ACP (n-C14:0ACP) <-> acyl carrier protein + Tetradecanoyl-CoA (n-C14:0CoA) in the cytosol. tetradecanoyl-ACP[acyl-carrier-protein] transferase (EC 2.3.1.180), encoded by MQU_RS11400. MetaNetX MNXR53366.
- 1-tetradecanoyl-sn-glycerol 3-phosphate + Tetradecanoyl-CoA (n-C14:0CoA) -> CoA + 1,2-ditetradecanoyl-sn-glycerol 3-phosphate in the cytosol. myristoyl-1-acylglycerol-3-phosphate O-acyltransferase (EC 2.3.1.51), encoded by MQU_RS13835. MetaNetX MNXR94333.
- CTP + H+ + 1,2-ditetradecanoyl-sn-glycerol 3-phosphate -> CDP-1,2-ditetradecanoylglycerol + Diphosphate in the cytosol. CDP-diacylglycerol synthetase (n-C14:0) (EC 2.7.7.41), encoded by MQU_RS11560. MetaNetX MNXR82152.
- CDP-1,2-ditetradecanoylglycerol + Glycerol 3-phosphate -> CMP + H+ + Phosphatidylglycerophosphate (ditetradecanoyl, n-C14:0) in the cytosol. Phosphatidylglycerol synthase (n-C14:0) (EC 2.7.8.5), encoded by MQU_RS11670. MetaNetX MNXR69693.
- 1-octadecanoyl-sn-glycerol 3-phosphate + Stearoyl-CoA (n-C18:0CoA) -> CoA + 1,2-dioctadecanoyl-sn-glycerol 3-phosphate in the cytosol. stearoyl-1-acylglycerol-3-phosphate O-acyltransferase (EC 2.3.1.51), encoded by MQU_RS13835. MetaNetX MNXR94334.
- CTP + H+ + 1,2-dioctadecanoyl-sn-glycerol 3-phosphate -> CDP-1,2-dioctadecanoylglycerol + Diphosphate in the cytosol. CDP-diacylglycerol synthetase (n-C18:0) (EC 2.7.7.41), encoded by MQU_RS11560. MetaNetX MNXR82154.
- CDP-1,2-dioctadecanoylglycerol + Glycerol 3-phosphate -> CMP + H+ + Phosphatidylglycerophosphate (dioctadecanoyl, n-C18:0) in the cytosol. Phosphatidylglycerol synthase (n-C18:0) (EC 2.7.8.5), encoded by MQU_RS11670. MetaNetX MNXR69698.
- H2O + Phosphatidylglycerophosphate (dioctadecanoyl, n-C18:0) -> Phosphatidylglycerol (dioctadecanoyl, n-C18:0) + phosphate in the cytosol. phosphatidylglycerol phosphate phosphatase (n-C18:0) (EC 3.1.3.27), no gene assigned. MetaNetX MNXR69686.
- 2 Phosphatidylglycerol (dioctadecanoyl, n-C18:0) <-> cardiolipin (tetraoctadecanoyl, n-C18:0) + Glycerol in the cytosol. stearoyl-cardiolipin synthase (EC 2.7.8.-), encoded by MQU_RS11850 or MQU_RS15680. MetaNetX MNXR80555.
- 2 Phosphatidylglycerol (ditetradecanoyl, n-C14:0) <-> cardiolipin (tetratetradecanoyl, n-C14:0) + Glycerol in the cytosol. myristoyl-cardiolipin synthase (EC 2.7.8.-), encoded by MQU_RS11850 or MQU_RS15680. MetaNetX MNXR94338.
- 2 Phosphatidylglycerol (dihexadecanoyl, n-C16:0) <-> cardiolipin (tetrahexadecanoyl, n-C16:0) + Glycerol in the cytosol. palmitoyl-cardiolipin synthase (EC 2.7.8.-), encoded by MQU_RS15680 or MQU_RS11850. MetaNetX MNXR80553.
- 2 Phosphatidylglycerol (12-methyl-tetradecanoyl, anteiso-C15) <-> cardiolipin (12-methyl-tetradecanoyl, anteiso-C15) + Glycerol in the cytosol. anteisopentadecanoyl-cardiolipin synthase (EC 2.7.8.-), encoded by MQU_RS15680 or MQU_RS11850. MetaNetX MNXR80560.
- 2 Phosphatidylglycerol (14-methyl-hexadecanoyl, anteiso-C17) <-> cardiolipin (14-methyl-hexadecanoyl, anteiso-C17) + Glycerol in the cytosol. anteisoheptadecanoyl-cardiolipin synthase (EC 2.7.8.-), encoded by MQU_RS15680 or MQU_RS11850. MetaNetX MNXR80557.
- 2 Phosphatidylglycerol (12-methyltridecanoyl, iso-C14) <-> cardiolipin (12-methyl-tridecanoyl, iso-C14) + Glycerol in the cytosol. isotetradecanoyl-cardiolipin synthase (EC 2.7.8.-), encoded by MQU_RS11850 or MQU_RS15680. MetaNetX MNXR80558.
- 2 Phosphatidylglycerol (13-methyltetradecanoyl, iso-C15) <-> cardiolipin (13-methyl-tetradecanoyl, iso-C15) + Glycerol in the cytosol. isopentadecanoyl-cardiolipin synthase (EC 2.7.8.-), encoded by MQU_RS11850 or MQU_RS15680. MetaNetX MNXR80559.
- 2 Phosphatidylglycerol (14-methylpentadecanoyl, iso-C16) <-> cardiolipin (14-methyl-pentadecanoyl, iso-C16) + Glycerol in the cytosol. isohexadecanoyl-cardiolipin synthase (EC 2.7.8.-), encoded by MQU_RS11850 or MQU_RS15680. MetaNetX MNXR80561.
- 2 Phosphatidylglycerol (15-methyl-hexadecanoyl, iso-C17) <-> cardiolipin (15-methyl-hexadecanoyl, iso-C17) + Glycerol in the cytosol. isoheptadecanoyl-cardiolipin synthase (EC 2.7.8.-), encoded by MQU_RS11850 or MQU_RS15680. MetaNetX MNXR80556.
- ATP + Glycerol -> ADP + Glycerol 3-phosphate + H+ in the cytosol. Glycerol Kinase (EC 2.7.1.30), encoded by MQU_RS11750. Rhea 21647; KEGG R00847; MetaNetX MNXR100348.
- Dodecanoyl-ACP (n-C12:0ACP) + Glycerol 3-phosphate -> 1-acyl-sn-glycerol 3-phosphate(2-) + acyl carrier protein in the cytosol. glycerol-3-phosphate acyltransferase (C12:0) (EC 2.3.1.15), encoded by MQU_RS12020 and MQU_RS11395. MetaNetX MNXR55513.
- 1-acyl-sn-glycerol 3-phosphate(2-) + Dodecanoyl-ACP (n-C12:0ACP) -> acyl carrier protein + 1,2-didodecanoyl-sn-glycerol 3-phosphate in the cytosol. 1-tetradecanoyl-sn-glycerol 3-phosphate O-acyltransferase (n-C12:0) (EC 2.3.1.51), encoded by MQU_RS13835. MetaNetX MNXR68311.
- CTP + H+ + 1,2-didodecanoyl-sn-glycerol 3-phosphate -> CDP-1,2-didodecanoylglycerol + Diphosphate in the cytosol. CDP-diacylglycerol synthetase (n-C12:0) (EC 2.7.7.41), encoded by MQU_RS11560. MetaNetX MNXR68647.
- CDP-1,2-didodecanoylglycerol + Glycerol 3-phosphate -> CMP + H+ + Phosphatidylglycerophosphate (didodecanoyl, n-C12:0) in the cytosol. Phosphatidylglycerol synthase (n-C12:0) (EC 2.7.8.5), encoded by MQU_RS11670. MetaNetX MNXR69692.
- 1-acyl-sn-glycerol 3-phosphate(2-) + H2O -> laurate + Glycerol 3-phosphate + H+ in the cytosol. Lysophospholipase L1 (2-acylglycerophosphotidate, n-C12:0) (EC 3.1.1.5), encoded by MQU_RS11760 or MQU_RS14015. MetaNetX MNXR3269.
- Glycerol 3-phosphate + Myristoyl-ACP (n-C14:0ACP) -> 1-tetradecanoyl-sn-glycerol 3-phosphate + acyl carrier protein in the cytosol. glycerol-3-phosphate acyltransferase (C14:0) (EC 2.3.1.15), encoded by MQU_RS11395 and MQU_RS12020. MetaNetX MNXR69065.
- 1-tetradecanoyl-sn-glycerol 3-phosphate + Myristoyl-ACP (n-C14:0ACP) -> acyl carrier protein + 1,2-ditetradecanoyl-sn-glycerol 3-phosphate in the cytosol. 1-tetradecanoyl-sn-glycerol 3-phosphate O-acyltransferase (n-C14:0) (EC 2.3.1.51), encoded by MQU_RS13835. MetaNetX MNXR81582.
- 1-tetradecanoyl-sn-glycerol 3-phosphate + H2O -> Glycerol 3-phosphate + H+ + tetradecanoate (n-C14:0) in the cytosol. Lysophospholipase L1 (2-acylglycerophosphotidate, n-C14:0) (EC 3.1.1.5), encoded by MQU_RS11760 or MQU_RS14015. MetaNetX MNXR3270.
- Glycerol 3-phosphate + cis-tetradec-7-enoyl-[acyl-carrier protein] (n-C14:1) -> 1-tetradec-7-enoyl-sn-glycerol 3-phosphate + acyl carrier protein in the cytosol. glycerol-3-phosphate acyltransferase (C14:1) (EC 2.3.1.15), encoded by MQU_RS11395 and MQU_RS12020. MetaNetX MNXR69066.
- 1-tetradec-7-enoyl-sn-glycerol 3-phosphate + cis-tetradec-7-enoyl-[acyl-carrier protein] (n-C14:1) -> acyl carrier protein + 1,2-ditetradec-7-enoyl-sn-glycerol 3-phosphate in the cytosol. 1-tetradec-7-enoyl-sn-glycerol 3-phosphate O-acyltransferase (n-C14:1) (EC 2.3.1.51), encoded by MQU_RS13835. MetaNetX MNXR68313.
- CTP + H+ + 1,2-ditetradec-7-enoyl-sn-glycerol 3-phosphate -> CDP-1,2-ditetradec-7-enoylglycerol + Diphosphate in the cytosol. CDP-diacylglycerol synthetase (n-C14:1) (EC 2.7.7.41), encoded by MQU_RS11560. MetaNetX MNXR68649.
- CDP-1,2-ditetradec-7-enoylglycerol + Glycerol 3-phosphate -> CMP + H+ + Phosphatidylglycerophosphate (ditetradec-7-enoyl, n-C14:1) in the cytosol. Phosphatidylglycerol synthase (n-C14:1) (EC 2.7.8.5), encoded by MQU_RS11670. MetaNetX MNXR69694.
- 1-tetradec-7-enoyl-sn-glycerol 3-phosphate + H2O -> Glycerol 3-phosphate + H+ + tetradecenoate (n-C14:1) in the cytosol. Lysophospholipase L1 (2-acylglycerophosphotidate, n-C14:1) (EC 3.1.1.5), encoded by MQU_RS11760 or MQU_RS14015. MetaNetX MNXR69333.
- Glycerol 3-phosphate + Palmitoyl-ACP (n-C16:0ACP) -> 1-hexadecanoyl-sn-glycerol 3-phosphate + acyl carrier protein in the cytosol. glycerol-3-phosphate acyltransferase (C16:0) (EC 2.3.1.15), encoded by MQU_RS11395 and MQU_RS12020. MetaNetX MNXR69067.
- 1-hexadecanoyl-sn-glycerol 3-phosphate + Palmitoyl-CoA (n-C16:0CoA) -> CoA + 1,2-dihexadecanoyl-sn-glycerol 3-phosphate in the cytosol. palmitoyl-1-acylglycerol-3-phosphate O-acyltransferase (EC 2.3.1.51), encoded by MQU_RS13835. MetaNetX MNXR94332.
- CTP + H+ + 1,2-dihexadecanoyl-sn-glycerol 3-phosphate -> CDP-1,2-dihexadecanoylglycerol + Diphosphate in the cytosol. CDP-diacylglycerol synthetase (n-C16:0) (EC 2.7.7.41), encoded by MQU_RS11560. MetaNetX MNXR82153.
- CDP-1,2-dihexadecanoylglycerol + Glycerol 3-phosphate -> CMP + H+ + Phosphatidylglycerophosphate (dihexadecanoyl, n-C16:0) in the cytosol. Phosphatidylglycerol synthase (n-C16:0) (EC 2.7.8.5), encoded by MQU_RS11670. MetaNetX MNXR69695.
- 1-hexadecanoyl-sn-glycerol 3-phosphate + Palmitoyl-ACP (n-C16:0ACP) -> acyl carrier protein + 1,2-dihexadecanoyl-sn-glycerol 3-phosphate in the cytosol. 1-hexadecanoyl-sn-glycerol 3-phosphate O-acyltransferase (n-C16:0) (EC 2.3.1.51), encoded by MQU_RS13835. MetaNetX MNXR81583.
- 1-hexadecanoyl-sn-glycerol 3-phosphate + H2O -> Glycerol 3-phosphate + H+ + Hexadecanoate (n-C16:0) in the cytosol. Lysophospholipase L1 (2-acylglycerophosphotidate, n-C16:0) (EC 3.1.1.5), encoded by MQU_RS11760 or MQU_RS14015. MetaNetX MNXR69334.
- Glycerol 3-phosphate + cis-hexadec-9-enoyl-[acyl-carrier protein] (n-C16:1) -> 1-hexadec-9-enoyl-sn-glycerol 3-phosphate + acyl carrier protein in the cytosol. glycerol-3-phosphate acyltransferase (C16:1) (EC 2.3.1.15), encoded by MQU_RS12020 and MQU_RS11395. MetaNetX MNXR82925.
- 1-hexadec-9-enoyl-sn-glycerol 3-phosphate + cis-hexadec-9-enoyl-[acyl-carrier protein] (n-C16:1) -> acyl carrier protein + 1,2-dihexadec-9-enoyl-sn-glycerol 3-phosphate in the cytosol. 1-hexadec-7-enoyl-sn-glycerol 3-phosphate O-acyltransferase (n-C16:1) (EC 2.3.1.51), encoded by MQU_RS13835. MetaNetX MNXR81585.
- CTP + H+ + 1,2-dihexadec-9-enoyl-sn-glycerol 3-phosphate -> CDP-1,2-dihexadec-9-enoylglycerol + Diphosphate in the cytosol. CDP-diacylglycerol synthetase (n-C16:1) (EC 2.7.7.41), encoded by MQU_RS11560. MetaNetX MNXR68652.
- CDP-1,2-dihexadec-9-enoylglycerol + Glycerol 3-phosphate -> CMP + H+ + Phosphatidylglycerophosphate (dihexadec-9-enoyl, n-C16:1) in the cytosol. Phosphatidylglycerol synthase (n-C16:1) (EC 2.7.8.5), encoded by MQU_RS11670. MetaNetX MNXR69697.
- 1-hexadec-9-enoyl-sn-glycerol 3-phosphate + H2O -> Glycerol 3-phosphate + H+ + Hexadecenoate (n-C16:1) in the cytosol. Lysophospholipase L1 (2-acylglycerophosphotidate, n-C16:1) (EC 3.1.1.5), encoded by MQU_RS11760 or MQU_RS14015. MetaNetX MNXR80380.
- Glycerol 3-phosphate + Octadecanoyl-ACP (n-C18:0ACP) -> 1-octadecanoyl-sn-glycerol 3-phosphate + acyl carrier protein in the cytosol. glycerol-3-phosphate acyltransferase (C18:0) (EC 2.3.1.15), encoded by MQU_RS12020 and MQU_RS11395. MetaNetX MNXR82926.
- 1-octadecanoyl-sn-glycerol 3-phosphate + Octadecanoyl-ACP (n-C18:0ACP) -> acyl carrier protein + 1,2-dioctadecanoyl-sn-glycerol 3-phosphate in the cytosol. 1-octadecanoyl-sn-glycerol 3-phosphate O-acyltransferase (n-C18:0) (EC 2.3.1.51), encoded by MQU_RS13835. MetaNetX MNXR81586.
- H2O + 1,2-dioctadecanoyl-sn-glycerol 3-phosphate -> 1,2-Diacyl-sn-glycerol (dioctadecanoyl, n-C18:0) + phosphate in the cytosol. Phosphatidate phosphatase (n-C18:0) (EC 3.1.3.4), no gene assigned. MetaNetX MNXR94236.
- 1,2-Diacyl-sn-glycerol (dioctadecanoyl, n-C18:0) + ATP -> ADP + H+ + 1,2-dioctadecanoyl-sn-glycerol 3-phosphate in the cytosol. diacylglycerol kinase (n-C18:0) (EC 2.7.1.107), encoded by MQU_RS13080. MetaNetX MNXR94183.
- 1-octadecanoyl-sn-glycerol 3-phosphate + H2O -> Glycerol 3-phosphate + H+ + octadecanoate (n-C18:0) in the cytosol. Lysophospholipase L1 (2-acylglycerophosphotidate, n-C18:0) (EC 3.1.1.5), encoded by MQU_RS11760 or MQU_RS14015. MetaNetX MNXR69336.
- Glycerol 3-phosphate + cis-octadec-11-enoyl-[acyl-carrier protein] (n-C18:1) -> 1-octadec-11-enoyl-sn-glycerol 3-phosphate + acyl carrier protein in the cytosol. glycerol-3-phosphate acyltransferase (C18:1) (EC 2.3.1.15), encoded by MQU_RS11395 and MQU_RS12020. MetaNetX MNXR82928.
- 1-octadec-11-enoyl-sn-glycerol 3-phosphate + cis-octadec-11-enoyl-[acyl-carrier protein] (n-C18:1) -> acyl carrier protein + 1,2-dioctadec-11-enoyl-sn-glycerol 3-phosphate in the cytosol. 1-octadec-7-enoyl-sn-glycerol 3-phosphate O-acyltransferase (n-C18:1) (EC 2.3.1.51), encoded by MQU_RS13835. MetaNetX MNXR81588.
- CTP + H+ + 1,2-dioctadec-11-enoyl-sn-glycerol 3-phosphate -> CDP-1,2-dioctadec-11-enoylglycerol + Diphosphate in the cytosol. CDP-diacylglycerol synthetase (n-C18:1) (EC 2.7.7.41), encoded by MQU_RS11560. MetaNetX MNXR68654.
- CDP-1,2-dioctadec-11-enoylglycerol + Glycerol 3-phosphate -> CMP + H+ + Phosphatidylglycerophosphate (dioctadec-11-enoyl, n-C18:1) in the cytosol. Phosphatidylglycerol synthase (n-C18:1) (EC 2.7.8.5), encoded by MQU_RS11670. MetaNetX MNXR69699.
- 1-octadec-11-enoyl-sn-glycerol 3-phosphate + H2O -> Glycerol 3-phosphate + H+ + octadecenoate (n-C18:1) in the cytosol. Lysophospholipase L1 (2-acylglycerophosphotidate, n-C18:1) (EC 3.1.1.5), encoded by MQU_RS11760 or MQU_RS14015. MetaNetX MNXR69337.
- fa4coa,Anteiso-C15:0 CoA Anteisopentadecanoyl-CoA + Glycerol 3-phosphate + H+ -> 1-anteisopentadecanoyl-sn-glycerol 3-phosphate (12-methyl-tetradecanoyl, anteiso-C15) + CoA in the cytosol. anteisopentadecanoyl-glycerol-3-phosphate O-acyltransferase (EC 2.3.1.15), encoded by MQU_RS12020 and MQU_RS11395. MetaNetX MNXR28666.
- 1-anteisopentadecanoyl-sn-glycerol 3-phosphate (12-methyl-tetradecanoyl, anteiso-C15) + fa4coa,Anteiso-C15:0 CoA Anteisopentadecanoyl-CoA -> CoA + H+ + 1,2-dianteisopentadecanoyl-sn-glycerol 3-phosphate (12-methyl-tetradecanoyl, anteiso-C15) in the cytosol. anteisopentadecanoyl-1-acylglycerol-3-phosphate O-acyltransferase (EC 2.3.1.51), encoded by MQU_RS13835. MetaNetX MNXR28675.
- CTP + H+ + 1,2-dianteisopentadecanoyl-sn-glycerol 3-phosphate (12-methyl-tetradecanoyl, anteiso-C15) -> CDP-1,2-dianteisopentadecanoylglycerol (12-methyl-tetradecanoyl, anteiso-C15) + Diphosphate in the cytosol. anteisopentadecanoyl-phosphatidate cytidylyltransferase (EC 2.7.7.41), encoded by MQU_RS11560. MetaNetX MNXR80505.
- CDP-1,2-dianteisopentadecanoylglycerol (12-methyl-tetradecanoyl, anteiso-C15) + Glycerol 3-phosphate -> CMP + H+ + Phosphatidylglycerophosphate (12-methyl-tetradecanoyl, anteiso-C15) in the cytosol. anteisopentadecanoyl-CDPdiacylglycerolsn-glycerol-3-phosphate 3-phosphatidyltransferase (EC 2.7.8.5), encoded by MQU_RS11670. MetaNetX MNXR28720.
- fa12coa,Anteiso-C17:0 CoA Anteisoheptadecanoyl-CoA + Glycerol 3-phosphate -> 1-anteisoheptadecanoyl-sn-glycerol 3-phosphate (14-methyl-hexadecanoyl, anteiso-C17) + CoA in the cytosol. anteisoheptadecanoyl-glycerol-3-phosphate O-acyltransferase (EC 2.3.1.15), encoded by MQU_RS12020 and MQU_RS11395. MetaNetX MNXR28663.
- 1-anteisoheptadecanoyl-sn-glycerol 3-phosphate (14-methyl-hexadecanoyl, anteiso-C17) + fa12coa,Anteiso-C17:0 CoA Anteisoheptadecanoyl-CoA -> CoA + 1,2-dianteisoheptadecanoyl-sn-glycerol 3-phosphate (14-methyl-hexadecanoyl, anteiso-C17) in the cytosol. anteisoheptadecanoyl-1-acylglycerol-3-phosphate O-acyltransferase (EC 2.3.1.51), encoded by MQU_RS13835. MetaNetX MNXR28671.
- CTP + H+ + 1,2-dianteisoheptadecanoyl-sn-glycerol 3-phosphate (14-methyl-hexadecanoyl, anteiso-C17) -> CDP-1,2-dianteisoheptadecanoylglycerol (14-methyl-hexadecanoyl, anteiso-C17) + Diphosphate in the cytosol. anteisoheptadecanoyl-phosphatidate cytidylyltransferase (EC 2.7.7.41), encoded by MQU_RS11560. MetaNetX MNXR80502.
- CDP-1,2-dianteisoheptadecanoylglycerol (14-methyl-hexadecanoyl, anteiso-C17) + Glycerol 3-phosphate -> CMP + H+ + Phosphatidylglycerophosphate (14-methyl-hexadecanoyl, anteiso-C17) in the cytosol. anteisoheptadecanoyl-CDPdiacylglycerolsn-glycerol-3-phosphate 3-phosphatidyltransferase (EC 2.7.8.5), encoded by MQU_RS11670. MetaNetX MNXR28717.
- H2O + Phosphatidylglycerophosphate (14-methyl-hexadecanoyl, anteiso-C17) -> Phosphatidylglycerol (14-methyl-hexadecanoyl, anteiso-C17) + phosphate in the cytosol. anteisoheptadecanoyl-Phosphatidylglycerophosphate phosphohydrolase (EC 3.1.3.27), no gene assigned. MetaNetX MNXR28723.
- CDP-1,2-dianteisoheptadecanoylglycerol (14-methyl-hexadecanoyl, anteiso-C17) + L-serine -> CMP + H+ + Phosphatidylserine (14-methyl-hexadecanoyl, anteiso-C17) in the cytosol. anteisoheptadecanoyl-CDPdiacylglycerol-serine O-phosphatidyltransferase (EC 2.7.8.8), no gene assigned. MetaNetX MNXR28684.
- H+ + Phosphatidylserine (14-methyl-hexadecanoyl, anteiso-C17) -> CO2 + Phosphatidylethanolamine (14-methyl-hexadecanoyl, anteiso-C17) in the cytosol. anteisoheptadecanoyl-phosphatidylserine decarboxylase (EC 4.1.1.65), no gene assigned. MetaNetX MNXR28690.
- H2O + 1,2-dianteisoheptadecanoyl-sn-glycerol 3-phosphate (14-methyl-hexadecanoyl, anteiso-C17) -> 1,2-Dianteisoheptadecanoyl-sn-glycerol + phosphate in the cytosol. anteisoheptadecanoyl-phosphatidic acid phosphatase (EC 3.1.3.4), no gene assigned. MetaNetX MNXR28696.
- 1,2-Dianteisoheptadecanoyl-sn-glycerol + UDPglucose <-> H+ + Monoglucosyl-1,2 dianteisoheptadecanoylglycerol + UDP in the cytosol. anteisoheptadecanoyl-UDP-glucosyltransferase (monoglucosyl), encoded by MQU_RS10355. MetaNetX MNXR80529.
- Monoglucosyl-1,2 dianteisoheptadecanoylglycerol + UDPglucose <-> Diglucosyl-1,2 dianteisoheptadecanoylglycerol + H+ + UDP in the cytosol. anteisoheptadecanoyl-UDP-glucosyltransferase (diglucosyl), encoded by MQU_RS10355. MetaNetX MNXR80520.
- 1,2-Dianteisoheptadecanoyl-sn-glycerol + ATP -> ADP + H+ + 1,2-dianteisoheptadecanoyl-sn-glycerol 3-phosphate (14-methyl-hexadecanoyl, anteiso-C17) in the cytosol. anteisoheptadecanoyl-Diacylglycerol kinase (EC 2.7.1.107), encoded by MQU_RS13080. MetaNetX MNXR28711.
- Glycerol 3-phosphate + H+ + fa1coa,Iso-C14:0 CoA Isotetradecanoyl-CoA -> 1-isotetradecanoyl-sn-glycerol 3-phosphate (12-methyl-tridecanoyl, iso-C14) + CoA in the cytosol. isotetradecanoyl-glycerol-3-phosphate O-acyltransferase (EC 2.3.1.15), encoded by MQU_RS12020 and MQU_RS11395. MetaNetX MNXR28664.
- 1-isotetradecanoyl-sn-glycerol 3-phosphate (12-methyl-tridecanoyl, iso-C14) + fa1coa,Iso-C14:0 CoA Isotetradecanoyl-CoA -> CoA + H+ + 1,2-diisotetradecanoyl-sn-glycerol 3-phosphate (12-methyl-tridecanoyl, iso-C14) in the cytosol. isotetradecanoyl-1-acylglycerol-3-phosphate O-acyltransferase (EC 2.3.1.51), encoded by MQU_RS13835. MetaNetX MNXR28673.
- CTP + H+ + 1,2-diisotetradecanoyl-sn-glycerol 3-phosphate (12-methyl-tridecanoyl, iso-C14) -> CDP-1,2-diisotetradecanoylglycerol (12-methyl-tridecanoyl, iso-C14) + Diphosphate in the cytosol. isotetradecanoyl-phosphatidate cytidylyltransferase (EC 2.7.7.41), encoded by MQU_RS11560. MetaNetX MNXR80503.